Phenylalanine, tyrosine and tryptophan biosynthesis in Mycobacterium tuberculosis RGTB423
Subsystem of Path2Models BMID000000142622, a genome-scale metabolic model of Mycobacterium tuberculosis RGTB423. It holds 25 reactions and 18 genes.
The model assigns no subsystems; reactions are grouped by the KEGG pathway of their KEGG reaction, so a group may be only a fragment of its pathway. Arrows are two-way because the pipeline did not curate directions.

- 2-oxoglutarate + L-tyrosine zwitterion ⇌ 3-(4-hydroxyphenyl)pyruvate + L-glutamate in the intracellular. L-tyrosine:2-oxoglutarate aminotransferase (EC 2.6.1.1, 2.6.1.5, 2.6.1.57, 2.6.1.9), encoded by MRGA423_09980 or MRGA423_13885 or MRGA423_23770. KEGG R00734.
- prephenate + NAD(+) ⇌ NADH(2-) + CO(2) + 3-(4-hydroxyphenyl)pyruvate in the intracellular. Prephenate:NAD+ oxidoreductase(decarboxylating) (EC 1.3.1.12, 1.3.1.43, 1.3.1.52), encoded by MRGA423_23660. KEGG R01728.
- CO(2) + 3-(4-hydroxyphenyl)pyruvate + NADPH ⇌ NADP(+) + prephenate in the intracellular. Prephenate:NADP+ oxidoreductase(decarboxylating) (EC 1.3.1.13, 1.3.1.43), encoded by MRGA423_23660. KEGG R01730.
- H(+) + NADPH + 3-Dehydroshikimate ⇌ NADP(+) + shikimate in the intracellular. Shikimate:NADP+ 3-oxidoreductase (EC 1.1.1.25, 1.1.1.282), encoded by MRGA423_15985. KEGG R02413.
- H(+) + 3-phosphoshikimate + ADP ⇌ ATP + shikimate in the intracellular. ATP:shikimate 3-phosphotransferase (EC 2.7.1.71), encoded by MRGA423_15915. KEGG R02412.
- 3-Dehydroshikimate + pyrroloquinoline quinol(3-) ⇌ pyrroloquinoline quinone + shikimate in the intracellular. Shikimate:pyrroloquinoline-quinone 3-oxidoreductase (EC 1.1.5.8, 1.1.99.25), encoded by MRGA423_15985. KEGG R02415.
- H(+) + NADH(2-) + 3-Dehydroshikimate ⇌ shikimate + NAD(+) in the intracellular. shikimate:NAD+ 3-oxidoreductase (EC 1.1.1.-, 1.1.1.25, 1.1.1.282), encoded by MRGA423_15985. KEGG R06847.
- H2O + NAD(+) + L-phenylalanine ⇌ H(+) + NADH(2-) + NH4(+) + keto-phenylpyruvate in the intracellular. L-phenylalanine:NAD+ oxidoreductase (deaminating) (EC 1.4.1.20, 1.4.1.9), encoded by MRGA423_09980 or MRGA423_13885 or MRGA423_23770. KEGG R00688.
- H(+) + anthranilate + H2O + pyruvate ⇌ NH4(+) + chorismate(2-) in the intracellular. chorismate pyruvate-lyase (amino-accepting; anthranilate-forming) (EC 4.1.3.27), encoded by MRGA423_10025. KEGG R00985.
- chorismate(2-) + phosphate ⇌ 5-O-(1-carboxylatovinyl)-3-phosphonatoshikimate in the intracellular. 5-O-(1-Carboxyvinyl)-3-phosphoshikimate phosphate-lyase (chorismate-forming) (EC 4.2.3.5), encoded by MRGA423_15920. KEGG R01714.
- 3-phosphoshikimate + phosphoenolpyruvate ⇌ 5-O-(1-carboxylatovinyl)-3-phosphonatoshikimate + phosphate in the intracellular. Phosphoenolpyruvate:3-phosphoshikimate 5-O-(1-carboxyvinyl)-transferase (EC 2.5.1.19), encoded by MRGA423_20230. KEGG R03460.
- H(+) + anthranilate + pyruvate + L-glutamate ⇌ chorismate(2-) + L-glutamine zwitterion in the intracellular. Chorismate pyruvate-lyase (amino-accepting) (EC 4.1.3.27), encoded by MRGA423_10025. KEGG R00986.
- chorismate(2-) ⇌ prephenate in the intracellular. Chorismate pyruvatemutase (EC 5.4.99.5), encoded by MRGA423_05940 or MRGA423_05945 or MRGA423_11760. KEGG R01715.
- H(+) + prephenate ⇌ CO(2) + H2O + keto-phenylpyruvate in the intracellular. prephenate hydro-lyase (decarboxylating; phenylpyruvate-forming) (EC 1.3.1.12, 4.2.1.51, 4.2.1.91), encoded by MRGA423_24235. KEGG R01373.
- H(+) + 1-(2-carboxylatophenylamino)-1-deoxy-D-ribulose 5-phosphate(3-) ⇌ CO(2) + H2O + (1S,2R)-1-C-(indol-3-yl)glycerol 3-phosphate(2-) in the intracellular. 1-(2-Carboxyphenylamino)-1-deoxy-D-ribulose-5-phosphate carboxy-lyase(cyclizing) (EC 4.1.1.48), encoded by MRGA423_10035. KEGG R03508.
- H(+) + L-arogenate(1-) ⇌ CO(2) + H2O + L-phenylalanine in the intracellular. L-arogenate hydro-lyase (decarboxylating; L-phenylalanine-forming) (EC 4.2.1.51, 4.2.1.91), encoded by MRGA423_24235. KEGG R00691.
- 2-oxoglutarate + L-phenylalanine ⇌ keto-phenylpyruvate + L-glutamate in the intracellular. L-Phenylalanine:2-oxoglutarate aminotransferase (EC 2.6.1.1, 2.6.1.24, 2.6.1.42, 2.6.1.5, 2.6.1.57, 2.6.1.58, 2.6.1.60, 2.6.1.7, 2.6.1.9), encoded by MRGA423_09980 or MRGA423_13885 or MRGA423_23770. KEGG R00694.
- H2O + dioxygen + L-phenylalanine ⇌ NH4(+) + keto-phenylpyruvate + hydrogen peroxide in the intracellular. L-Phenylalanine:oxygen oxidoreductase (deaminating) (EC 1.4.3.2), encoded by MRGA423_09980 or MRGA423_13885 or MRGA423_23770. KEGG R00689.
- H(+) + H2O + dioxygen + L-tyrosine zwitterion ⇌ H(+) + NH4(+) + 3-(4-hydroxyphenyl)pyruvate + hydrogen peroxide in the intracellular. L-Tyrosine:oxygen oxidoreductase (deaminating) (EC 1.4.3.2), encoded by MRGA423_09980 or MRGA423_13885 or MRGA423_23770. KEGG R00729.
- pyruvate + L-tyrosine zwitterion ⇌ 3-(4-hydroxyphenyl)pyruvate + L-alanine zwitterion in the intracellular. L-tyrosine:pyruvate aminotransferase (EC 2.6.1.58), encoded by MRGA423_09980 or MRGA423_13885 or MRGA423_23770. KEGG R09254.
- pyruvate + L-phenylalanine ⇌ keto-phenylpyruvate + L-alanine zwitterion in the intracellular. L-phenylalanine:pyruvate aminotransferase (EC 2.6.1.58), encoded by MRGA423_09980 or MRGA423_13885 or MRGA423_23770. KEGG R00692.
- H2O + D-erythrose 4-phosphate(2-) + phosphoenolpyruvate ⇌ 7-phospho-2-dehydro-3-deoxy-D-arabino-heptonate + phosphate in the intracellular. Phosphoenolpyruvate:D-erythrose-4-phosphate C-(1-carboxyvinyl)transferase (phosphate hydrolysing, 2-carboxy-2-oxoethyl-forming) (EC 2.5.1.54, 4.1.2.15), encoded by MRGA423_13545. KEGG R01826.
- (-)-3-dehydroquinate + phosphate ⇌ 7-phospho-2-dehydro-3-deoxy-D-arabino-heptonate in the intracellular. 2-Dehydro-3-deoxy-D-arabino-heptonate 7-phosphate phosphate-lyase (cyclyzing) (EC 4.2.3.4, 4.6.1.3), encoded by MRGA423_15910. KEGG R03083.
- N-(5-phosphonato-beta-D-ribosyl)anthranilate ⇌ 1-(2-carboxylatophenylamino)-1-deoxy-D-ribulose 5-phosphate(3-) in the intracellular. N-(5-Phospho-beta-D-ribosyl)anthranilate ketol-isomerase (EC 5.3.1.24), encoded by MRGA423_09995. KEGG R03509.
- H2O + 3-Dehydroshikimate ⇌ (-)-3-dehydroquinate in the intracellular. 3-Dehydroquinate hydro-lyase (EC 4.2.1.10), encoded by MRGA423_15905. KEGG R03084.

Genes: MRGA423_09980, MRGA423_13885, MRGA423_23770, MRGA423_13545, MRGA423_15920, MRGA423_10035, MRGA423_09995, MRGA423_10025, MRGA423_05940, MRGA423_05945, MRGA423_11760, MRGA423_24235, MRGA423_23660, MRGA423_20230, MRGA423_15915, MRGA423_15985, MRGA423_15905, MRGA423_15910